D-Glutamine and D-glutamate metabolism in Bowdeniella nasicola
Subsystem of 208480.4 (emmamglass/ProbioticsAndWomensHealth), a genome-scale metabolic model of Bowdeniella nasicola. It holds 3 reactions and 4 genes.
The model file names no subsystems; reactions are grouped by the subsystem or pathway that their identifiers have in BiGG, VMH, KEGG or MetaCyc, so a group may be only a fragment of its pathway.
Gene identifiers with a prefix, such as tbw:NCTC13354_01729, appear to be sequence matches in KEGG and can belong to other species.

1. Glutamate Racemase, EC 5.1.1.3
   L-Glutamate <=> D-Glutamate  (cytosol)
   Genes: tbw:NCTC13354_01729

2. UDP-N-acetylmuramoyl-L-alanine:D-glutamate ligase(ADP-forming), EC 6.3.2.9
   UDP-N-acetylmuramoyl-L-alanine + ATP + D-Glutamate => UDP-N-acetylmuramoyl-L-alanyl-D-glutamate + ADP + Phosphate + H+  (cytosol)
   Genes: gez:FE251_05340

3. UDP-N-acetylmuramate:L-alanine ligase (ADP-forming), EC 6.3.2.8
   ATP + L-Alanine + UDP-MurNAc => UDP-N-acetylmuramoyl-L-alanine + ADP + Phosphate + H+  (cytosol)
   Genes: ndk:I601_2734 or tbw:NCTC13354_00287

Genes: tbw:NCTC13354_01729, ndk:I601_2734, tbw:NCTC13354_00287, gez:FE251_05340